Path2Models BMID000000140384: Reactions with no subsystem (part 3 of 7)
Organism: Mycobacterium africanum (strain GM041182)
892 reactions and 619 genes.

- H2O + aldehyde + NADP(+) <-> 2 H(+) + NADPH + fatty acid anion in the intracellular. aldehyde:NADP+ oxidoreductase (EC 1.2.1.4, 1.2.1.5), encoded by MetaCyc_GJCK_149_MONOMER or MetaCyc_GJCK_785_MONOMER. KEGG R00634.
- H2O + 1,2-diacyl-sn-glycerol <-> H(+) + 2-acylglycerol + fatty acid anion in the intracellular. 1,2-Diacyl-sn-glycerol acylhydrolase (EC 3.1.1.-, 3.1.1.3), no gene assigned. KEGG R02688.
- 2-acylglycerol <-> a monoacylglycerol in the intracellular. MNXR63184_i, no gene assigned.
- H2O + acyl-CoA <-> H(+) + CoA + fatty acid anion in the intracellular. Acyl-CoA hydrolase (EC 3.1.2.18, 3.1.2.19, 3.1.2.20), encoded by MetaCyc_GJCK_1646_MONOMER or MetaCyc_GJCK_2642_MONOMER. KEGG R00383.
- fatty acid anion + 1-alkyl-glycerone 3-phosphate <-> 1-acylglycerone 3-phosphate + fatty alcohol in the intracellular. MNXR61866_i (EC 2.5.1.26), encoded by MetaCyc_GJCK_3138_MONOMER.
- 2 H(+) + acyl-CoA + 2 NADPH <-> CoA + 2 NADP(+) + fatty alcohol in the intracellular. long-chain acyl-CoA:NADPH reductase (EC 1.2.1.84), encoded by MetaCyc_GJCK_1586_MONOMER. KEGG R10104.
- H(+) + NADPH + a trans-Δ2-decenoyl-[acp] <-> NADP(+) + a decanoyl-[acp] in the intracellular. MNXR23872_i (EC 1.3.1.39), encoded by MetaCyc_GJCK_2558_MONOMER or MetaCyc_GJCK_3752_MONOMER.
- H(+) + NADH(2-) + a trans-Δ2-decenoyl-[acp] <-> a decanoyl-[acp] + NAD(+) in the intracellular. MNXR23951_i (EC 1.3.1.9), encoded by MetaCyc_GJCK_1523_MONOMER.
- CO(2) + a 3-oxo-dodecanoyl-[acp] + holo-[acyl-carrier protein] <-> a decanoyl-[acp] + a malonyl-[acp] in the intracellular. MNXR37883_i (EC 2.3.1.41), encoded by MetaCyc_GJCK_541_MONOMER or MetaCyc_GJCK_2269_MONOMER or MetaCyc_GJCK_2270_MONOMER.
- H(+) + a decanoyl-[acp] + malonyl-CoA <-> CoA + CO(2) + a 3-oxo-dodecanoyl-[acp] in the intracellular. MNXR63795_i (EC 2.3.1.41), encoded by MetaCyc_GJCK_2558_MONOMER or MetaCyc_GJCK_3752_MONOMER or MetaCyc_GJCK_541_MONOMER or MetaCyc_GJCK_2269_MONOMER or MetaCyc_GJCK_2270_MONOMER.
- H(+) + NADPH + a 3-oxo-dodecanoyl-[acp] <-> a (R)-3-hydroxydodecanoyl-[acp] + NADP(+) in the intracellular. MNXR23874_i (EC 1.1.1.100), encoded by MetaCyc_GJCK_2558_MONOMER or MetaCyc_GJCK_3752_MONOMER.
- H2O + a trans dodec-2-enoyl-[acp] <-> a (R)-3-hydroxydodecanoyl-[acp] in the intracellular. MNXR23875_i (EC 4.2.1.59), encoded by MetaCyc_GJCK_2558_MONOMER or MetaCyc_GJCK_3752_MONOMER.
- H(+) + 2 reduced ferredoxin + NADP(+) <-> 2 oxidized ferredoxin + NADPH in the intracellular. Ferredoxin:NADP+ oxidoreductase (EC 1.18.1.2), encoded by MetaCyc_GJCK_904_MONOMER or MetaCyc_GJCK_3137_MONOMER. KEGG R01195.
- reduced ferredoxin + dioxygen + a stearoyl-[acp] <-> oxidized ferredoxin + 2 H2O + an oleoyl-[acp] in the intracellular. MNXR63418_i (EC 1.14.19.2), encoded by MetaCyc_GJCK_839_MONOMER or MetaCyc_GJCK_1121_MONOMER.
- 2 H2O + an oleoyl-[acp] + an oxidized electron acceptor <-> AH2 + dioxygen + a stearoyl-[acp] in the intracellular. MNXR61456_i (EC 1.14.19.2), encoded by MetaCyc_GJCK_839_MONOMER or MetaCyc_GJCK_1121_MONOMER.
- AH2 + (2E)-3-[(3aS,4S,5R,7aS)-5-hydroxy-7a-methyl-1-oxo-octahydro-1H-inden-4-yl]prop-2-enoyl-CoA <-> 5-hydroxy-3-[(3aS,4S,5R,7aS)-7a-methyl-1,5-dioxo-octahydro-1H-inden-4-yl]propanoyl-CoA + an oxidized electron acceptor in the intracellular. MNXR62680_i (EC 1.3.99.-), encoded by MetaCyc_GJCK_3594_MONOMER.
- H(+) + NADPH + 3-[(3aS,4S,7aS)-7a-methyl-1,5-dioxo-octahydro-1H-inden-4-yl]propanoyl-CoA <-> 5-hydroxy-3-[(3aS,4S,5R,7aS)-7a-methyl-1,5-dioxo-octahydro-1H-inden-4-yl]propanoyl-CoA + NADP(+) in the intracellular. MNXR22342_i (EC 1.1.1.145), no gene assigned.
- H(+) + an oxidized flavodoxin + NADPH <-> a reduced flavodoxin + NADP(+) in the intracellular. MNXR20356_i (EC 1.18.1.2), encoded by MetaCyc_GJCK_904_MONOMER or MetaCyc_GJCK_3137_MONOMER.
- 7-oxoheptanoyl-[acyl-carrier-protein]: + an oxidized flavodoxin + H2O <-> a pimelyl-[acp] + a reduced flavodoxin + H(+) in the intracellular. RXN-13837, no gene assigned.
- acyl-[acyl-carrier protein] + 2 a reduced flavodoxin + 3 dioxygen <-> a pimelyl-[acp] + an n-alkanal + 2 an oxidized flavodoxin + 3 H2O + H(+) in the intracellular. RXN-13834, no gene assigned.
- a 7,8-dihydroxy-long-chain acyl-[acp]: + dioxygen + a reduced flavodoxin <-> 7-oxoheptanoyl-[acyl-carrier-protein]: + an n-alkanal + 2 H2O + an oxidized flavodoxin in the intracellular. RXN-13991, no gene assigned.
- a 7-hydroxy-long-chain acyl-[acp]: + a reduced flavodoxin + dioxygen <-> a 7,8-dihydroxy-long-chain acyl-[acp]: + an oxidized flavodoxin + H2O in the intracellular. RXN-13836, no gene assigned.
- acyl-[acyl-carrier protein] + a reduced flavodoxin + dioxygen <-> a 7-hydroxy-long-chain acyl-[acp]: + an oxidized flavodoxin + H2O in the intracellular. RXN-13835, no gene assigned.
- H2O + dCTP(3-) + an oxidized flavodoxin <-> a reduced flavodoxin + CTP(3-) in the intracellular. MNXR24363_i, no gene assigned.
- S-adenosyl-L-methionine + a reduced flavodoxin + a [formate C acetyltransferase]-glycine <-> a [formate C acetyltransferase]-glycin -2-yl radical + a flavodoxin semiquinone + 5'-deoxyadenosine + L-methionine zwitterion in the intracellular. MNXR49917_i (EC 1.97.1.4), encoded by MetaCyc_GJCK_3169_MONOMER.
- H(+) + biotin + 2 5'-deoxyadenosine + 2 L-methionine zwitterion + an unsulfurated sulfur acceptor <-> dethiobiotin(1-) + 2 S-adenosyl-L-methionine + S-sulfanyl-[acceptor] in the intracellular. MNXR49040_i (EC 2.8.1.6), encoded by MetaCyc_GJCK_1617_MONOMER.
- an L-cysteine desulfurase + S-sulfanyl-[acceptor] <-> an [L-cysteine desulfurase]-S-sulfanyl-L-cysteine + a sulfur acceptor in the intracellular. MNXR49618_i, encoded by MetaCyc_GJCK_1502_MONOMER or MetaCyc_GJCK_3054_MONOMER.
- AMP + an L-cysteine desulfurase + a thiocarboxy-adenylated-[ThiS-Protein] <-> an [L-cysteine desulfurase]-S-sulfanyl-L-cysteine + a carboxy-adenylated-[ThiS sulfur-carrier protein] in the intracellular. MNXR22265_i, no gene assigned.
- L-cysteine zwitterion + an L-cysteine desulfurase <-> L-alanine zwitterion + an [L-cysteine desulfurase]-S-sulfanyl-L-cysteine in the intracellular. MNXR24160_i (EC 2.8.1.7), encoded by MetaCyc_GJCK_1502_MONOMER or MetaCyc_GJCK_3054_MONOMER.
- L-cysteine zwitterion + a [ThiI sulfur-carrier protein]-L-cysteine <-> a [ThiI sulfur-carrier protein]-S-sulfanylcysteine + L-alanine zwitterion in the intracellular. MNXR49832_i (EC 2.8.1.7), encoded by MetaCyc_GJCK_1502_MONOMER or MetaCyc_GJCK_3054_MONOMER.
- a ThiI sulfur-carrier protein + AMP + a thiocarboxy-adenylated-[ThiS-Protein] <-> a [ThiI sulfur-carrier protein]-S-sulfanylcysteine + a carboxy-adenylated-[ThiS sulfur-carrier protein] in the intracellular. MNXR24016_i, no gene assigned.
- diphosphate(3-) + a carboxy-adenylated-[ThiS sulfur-carrier protein] <-> a ThiS sulfur-carrier protein + ATP in the intracellular. MNXR24017_i (EC 2.7.7.73), no gene assigned.
- 2-iminoacetate + 1-deoxy-D-xylulose 5-phosphate(2-) + a thiocarboxy-adenylated-[ThiS-Protein] <-> a ThiS sulfur-carrier protein + 2 H2O + (R,Z)- 2-(2-carboxy-4-methylthiazol-5(2H)-ylidene)ethyl phosphate in the intracellular. MNXR24802_i (EC 2.8.1.10), encoded by MetaCyc_GJCK_420_MONOMER.
- 2 H(+) + 2-Methyl-4-amino-5-hydroxymethylpyrimidine diphosphate + (R,Z)- 2-(2-carboxy-4-methylthiazol-5(2H)-ylidene)ethyl phosphate <-> diphosphate(3-) + CO(2) + thiamine(1+) monophosphate(2-) in the intracellular. MNXR62641_i (EC 2.5.1.3), encoded by MetaCyc_GJCK_417_MONOMER.
- H(+) + pyruvate + a [pyruvate dehydrogenase E2 protein] N6-lipoyl-L-lysine <-> CO(2) + a [pyruvate dehydrogenase E2 protein] N6-S-acetyldihydrolipoyl-L-lysine in the intracellular. MNXR24112_i (EC 1.2.4.1), encoded by MetaCyc_GJCK_2265_MONOMER or MetaCyc_GJCK_2528_MONOMER or MetaCyc_GJCK_2529_MONOMER.
- Thiamine diphosphate + a [pyruvate dehydrogenase E2 protein] N6-S-acetyldihydrolipoyl-L-lysine <-> a [pyruvate dehydrogenase E2 protein] N6-lipoyl-L-lysine + 2-Hydroxyethyl-ThPP in the intracellular. MNXR62612_i, encoded by MetaCyc_GJCK_2265_MONOMER or MetaCyc_GJCK_2528_MONOMER or MetaCyc_GJCK_2529_MONOMER.
- pyruvate + 2-Hydroxyethyl-ThPP <-> H(+) + 2-acetyllactate + Thiamine diphosphate in the intracellular. 2-Acetolactate pyruvate-lyase (carboxylating) (EC 2.2.1.6), encoded by MAF_18420 or MAF_30080 or MAF_30090 or MAF_34850 or MAF_35220. KEGG R03050, R04672.
- H(+) + 2-acetyllactate + an oxidized electron acceptor <-> CO(2) + butane-2,3-dione + AH2 in the intracellular. MNXR63289_i, no gene assigned.
- octan-1-ol + an oxidized electron acceptor <-> AH2 + octanal in the intracellular. MNXR62089_i (EC 1.1.99.-), encoded by MetaCyc_GJCK_1312_MONOMER.
- 3-oxo-23,24-bisnorchol-4-en-22-oyl-CoA + an oxidized electron acceptor <-> 3-oxo-23,24-bisnorchol-4,17(20)-dien-22-oyl-CoA + AH2 in the intracellular. MNXR62678_i (EC 1.3.99.-), encoded by MetaCyc_GJCK_3578_MONOMER.
- 3-oxo-23,24-bisnorchol-4,17(20)-dien-22-oyl-CoA + H2O <-> 3-oxo-23,24-bisnorchol-4-en-17-ol-22-oyl-CoA in the intracellular. MNXR22339_i (EC 4.2.1.-), encoded by MetaCyc_GJCK_3575_MONOMER.
- androstenedione + propanoyl-CoA <-> 3-oxo-23,24-bisnorchol-4-en-17-ol-22-oyl-CoA in the intracellular. MNXR62679_i (EC 2.3.1.-), encoded by MetaCyc_GJCK_3574_MONOMER.
- 3-oxochol-4-en-24-oyl-CoA + an oxidized electron acceptor <-> 3-oxochol-4,22-dien-24-oyl-CoA + AH2 in the intracellular. MNXR62673_i (EC 1.3.99.-), no gene assigned.
- 3-oxochol-4,22-dien-24-oyl-CoA + H2O <-> 22-hydroxy-3-oxochol-4-en-24-oyl-CoA in the intracellular. MNXR22323_i (EC 4.2.1.-), no gene assigned.
- H(+) + NADH(2-) + 3,22-dioxochol-4-en-24-oyl-CoA <-> NAD(+) + 22-hydroxy-3-oxochol-4-en-24-oyl-CoA in the intracellular. MNXR22324_i (EC 1.1.1.35), no gene assigned.
- 4 H(+) + NADH(2-) + 3-oxocholest-4-en-26-oate <-> 3-oxocholest-4-en-26-al + H2O + NAD(+) in the intracellular. MNXR62693_i (EC 1.2.1.-), encoded by MetaCyc_GJCK_3579_MONOMER.
- H(+) + NADH(2-) + dioxygen + 3-oxocholest-4-en-26-ol <-> 3-oxocholest-4-en-26-al + 2 H2O + NAD(+) in the intracellular. MNXR62694_i (EC 1.1.1.-), encoded by MetaCyc_GJCK_3579_MONOMER.
- H(+) + NADH(2-) + 3,24-dioxocholest-4-en-26-oyl-CoA <-> NAD(+) + 24-hydroxy-3-oxocholest-4-en-26-oyl-CoA in the intracellular. MNXR22320_i (EC 1.1.1.35), no gene assigned.
- H2O + 3-oxocholest-4,24-dien-26-oyl-CoA <-> 24-hydroxy-3-oxocholest-4-en-26-oyl-CoA in the intracellular. MNXR22319_i (EC 4.2.1.-), no gene assigned.
- H(+) + NADH(2-) + trans,octacis-decaprenylphospho-beta-D-erythro-pentofuranosid-2-ulose <-> NAD(+) + trans,octacis-decaprenylphospho-beta-D-arabinofuranose in the intracellular. RXN-11081.c.metaexp.NAD_NADH (EC 1.1.1.333), encoded by MetaCyc_GJCK_3833_MONOMER. KEGG R10113.
- mycobacterial arabinogalactan containing α(1->3) arabinofuran linkages + 31 trans,octacis-decaprenylphospho-beta-D-arabinofuranose <-> mycobacterial arabinogalactan containing extended α(1->3) arabinofuran linkages + 31 trans,octacis-decaprenyl phosphate in the intracellular. MNXR62295_i, no gene assigned.
- mycobacterial arabinogalactan containing α(1->3) and β(1->2) arabinofuran linkages + 6 trans,octacis-decaprenyl phosphate <-> mycobacterial arabinogalactan containing extended α(1->3) arabinofuran linkages + 6 trans,octacis-decaprenylphospho-beta-D-arabinofuranose in the intracellular. MNXR62294_i, encoded by MetaCyc_GJCK_3846_MONOMER.
- mycobacterial arabinogalactan containing α(1->3) arabinofuran linkages + 3 trans,octacis-decaprenyl phosphate <-> mycobacterial arabinogalactan containing linear arabinofuran + 3 trans,octacis-decaprenylphospho-beta-D-arabinofuranose in the intracellular. MNXR62293_i (EC 2.4.2.47), encoded by MetaCyc_GJCK_2699_MONOMER.
- 51 H(+) + mycobacterial arabinogalactan containing linear arabinofuran + 51 trans,octacis-decaprenyl phosphate <-> mycobacterial arabinogalactan primed with arabinofuran + 51 trans,octacis-decaprenylphospho-beta-D-arabinofuranose in the intracellular. MNXR62288_i, no gene assigned.
- 6 H(+) + mycobacterial arabinogalactan primed with arabinofuran + 3 trans,octacis-decaprenyl phosphate <-> [β-D-galactofuranosyl-(1→5)-β-D-galactofuranosyl-(1→6)]14-β-D-galactofuranosyl-(1→5)-β-D-galactofuranosyl-(1→4)--L-rhamnopyranosyl-(1→3)-N-acetyl-α-D-glucosaminyl-diphospho-trans,octacis-decaprenol + 3 trans,octacis-decaprenylphospho-beta-D-arabinofuranose in the intracellular. MNXR62292_i (EC 2.4.2.46), encoded by MetaCyc_GJCK_3834_MONOMER.
- 28 H(+) + [β-D-galactofuranosyl-(1→5)-β-D-galactofuranosyl-(1→6)]14-β-D-galactofuranosyl-(1→5)-β-D-galactofuranosyl-(1→4)--L-rhamnopyranosyl-(1→3)-N-acetyl-α-D-glucosaminyl-diphospho-trans,octacis-decaprenol + 28 UDP <-> 28 UDP-alpha-D-galactofuranose + β-D-galactofuranosyl-(1→5)-β-D-galactofuranosyl-(1→4)-α-L-rhamnopyranosyl-(1→3)-N-acetyl-α-D-glucosaminyl-diphospho-trans,octacis-decaprenol in the intracellular. MNXR62286_i (EC 2.4.1.288), encoded by MetaCyc_GJCK_3849_MONOMER.
- H(+) + UDP + β-D-galactofuranosyl-(1→5)-β-D-galactofuranosyl-(1→4)-α-L-rhamnopyranosyl-(1→3)-N-acetyl-α-D-glucosaminyl-diphospho-trans,octacis-decaprenol <-> β-D-galactofuranosyl-(1→4)-α-L-rhamnopyranosyl-(1→3)-N-acetyl-α-D-glucosaminyl-diphospho-trans,octacis-decaprenol + UDP-alpha-D-galactofuranose in the intracellular. MNXR62285_i (EC 2.4.1.-), encoded by MetaCyc_GJCK_3824_MONOMER.
- H(+) + β-D-galactofuranosyl-(1→4)-α-L-rhamnopyranosyl-(1→3)-N-acetyl-α-D-glucosaminyl-diphospho-trans,octacis-decaprenol + UDP <-> α-L-rhamnopyranosyl-(1→3)-N-acetyl-α-D-glucosaminyl-diphospho-trans,octacis-decaprenol + UDP-alpha-D-galactofuranose in the intracellular. MNXR62284_i (EC 2.4.1.-), encoded by MetaCyc_GJCK_3824_MONOMER.
- H(+) + α-L-rhamnopyranosyl-(1→3)-N-acetyl-α-D-glucosaminyl-diphospho-trans,octacis-decaprenol + dTDP <-> N-acetyl-alpha-D-glucosaminyl-1-diphospho-trans,octacis-decaprenol + dTDP-6-deoxy-beta-L-mannose in the intracellular. MNXR62283_i (EC 2.4.1.-), encoded by MetaCyc_GJCK_3300_MONOMER.
- trans,octacis-decaprenyl phosphate + UDP-N-acetyl-alpha-D-glucosamine(2-) <-> N-acetyl-alpha-D-glucosaminyl-1-diphospho-trans,octacis-decaprenol + UMP(2-) in the intracellular. UDP-N-acetyl-alpha-D-glucosamine:trans,octacis-decaprenyl-phosphate N-acetylglucosaminephosphotransferase (EC 2.7.8.35), encoded by MetaCyc_GJCK_1337_MONOMER. KEGG R10137.
- ditrans,octacis-undecaprenyl phosphate + UDP-N-acetylmuramoyl-L-alanyl-γ-D-glutamyl-L-lysyl-D-alanine <-> N-acetylmuramoyl-L-alanyl-γ-D-glutamyl-L-lysyl- D-alanyl-diphosphoundecaprenol + UMP(2-) in the intracellular. MNXR37391_i (EC 2.7.8.13), encoded by MetaCyc_GJCK_2181_MONOMER.
- H(+) + N-acetylmuramoyl-L-alanyl-D-glutamyl-L-lysyl-D-alanine-diphosphoundecaprenyl-N-acetylglucosamine + UDP <-> N-acetylmuramoyl-L-alanyl-γ-D-glutamyl-L-lysyl- D-alanyl-diphosphoundecaprenol + UDP-N-acetyl-alpha-D-glucosamine(2-) in the intracellular. MNXR62354_i (EC 2.4.1.227), no gene assigned.
- UDP-N-acetylmuramoyl-L-alanyl-gamma-D-glutamyl-L-lysyl-D-alanyl-D-alanine(3-) + ditrans,octacis-undecaprenyl phosphate <-> undecaprenyldiphosphonato-N-acetylmuramoyl-L-alanyl-D-gamma-glutamyl-L-lysyl-D-alanyl-D-alanine + UMP(2-) in the intracellular. MNXR36198_i (EC 2.7.8.13), encoded by MetaCyc_GJCK_2181_MONOMER.
- H(+) + trans,octacis-decaprenyl phosphate + 5-phosphoribosyl diphosphate <-> diphosphate(3-) + trans,octacis-decaprenylphospho-beta-D-ribofuranose 5-phosphate in the intracellular. RXN-11078.c (EC 2.4.2.45), encoded by MetaCyc_GJCK_3847_MONOMER. KEGG R10095.
- trans,octacis-decaprenylphospho-beta-D-ribofuranose + phosphate <-> trans,octacis-decaprenylphospho-beta-D-ribofuranose 5-phosphate + H2O in the intracellular. MNXR62287_i, no gene assigned.
- diphosphate(3-) + (Z)-15-tetracosenoyl-CoA + AMP <-> CoA + ATP + nervonate in the intracellular. MNXR55353_i (EC 6.2.1.3), encoded by MetaCyc_GJCK_38_MONOMER or MetaCyc_GJCK_103_MONOMER or MetaCyc_GJCK_122_MONOMER or MetaCyc_GJCK_167_MONOMER or MetaCyc_GJCK_215_MONOMER or MetaCyc_GJCK_271_MONOMER or MetaCyc_GJCK_407_MONOMER or MetaCyc_GJCK_559_MONOMER or MetaCyc_GJCK_870_MONOMER or MetaCyc_GJCK_1216_MONOMER or MetaCyc_GJCK_1224_MONOMER or MetaCyc_GJCK_1237_MONOMER or MetaCyc_GJCK_1465_MONOMER or MetaCyc_GJCK_1564_MONOMER or MetaCyc_GJCK_1572_MONOMER or MetaCyc_GJCK_1716_MONOMER or MetaCyc_GJCK_1785_MONOMER or MetaCyc_GJCK_1963_MONOMER or MetaCyc_GJCK_2537_MONOMER or MetaCyc_GJCK_2626_MONOMER or MetaCyc_GJCK_2955_MONOMER or MetaCyc_GJCK_2966_MONOMER or MetaCyc_GJCK_2973_MONOMER or MetaCyc_GJCK_2975_MONOMER or MetaCyc_GJCK_3119_MONOMER or MetaCyc_GJCK_3547_MONOMER or MetaCyc_GJCK_3549_MONOMER or MetaCyc_GJCK_3595_MONOMER or MetaCyc_GJCK_3842_MONOMER or MetaCyc_GJCK_3867_MONOMER.
- pristanate + CoA + ATP <-> pristanoyl-CoA + diphosphate(3-) + AMP in the intracellular. RXN66-484, encoded by MetaCyc_GJCK_38_MONOMER or MetaCyc_GJCK_103_MONOMER or MetaCyc_GJCK_122_MONOMER or MetaCyc_GJCK_167_MONOMER or MetaCyc_GJCK_215_MONOMER or MetaCyc_GJCK_271_MONOMER or MetaCyc_GJCK_407_MONOMER or MetaCyc_GJCK_559_MONOMER or MetaCyc_GJCK_870_MONOMER or MetaCyc_GJCK_1216_MONOMER or MetaCyc_GJCK_1224_MONOMER or MetaCyc_GJCK_1237_MONOMER or MetaCyc_GJCK_1465_MONOMER or MetaCyc_GJCK_1564_MONOMER or MetaCyc_GJCK_1572_MONOMER or MetaCyc_GJCK_1716_MONOMER or MetaCyc_GJCK_1785_MONOMER or MetaCyc_GJCK_1963_MONOMER or MetaCyc_GJCK_2537_MONOMER or MetaCyc_GJCK_2626_MONOMER or MetaCyc_GJCK_2955_MONOMER or MetaCyc_GJCK_2966_MONOMER or MetaCyc_GJCK_2973_MONOMER or MetaCyc_GJCK_2975_MONOMER or MetaCyc_GJCK_3119_MONOMER or MetaCyc_GJCK_3547_MONOMER or MetaCyc_GJCK_3549_MONOMER or MetaCyc_GJCK_3595_MONOMER or MetaCyc_GJCK_3842_MONOMER or MetaCyc_GJCK_3867_MONOMER.
- H(+) + H2O + 8-oxo-dGTP <-> 2 H(+) + diphosphate(3-) + 8-oxo-dGMP in the intracellular. 8-oxo-dGTP diphosphohydrolase (EC 3.6.1.55), encoded by MetaCyc_GJCK_416_MONOMER or MetaCyc_GJCK_1190_MONOMER. KEGG R09832.
- phytenate: C20H37O2 + ATP + CoA <-> phytenoyl-CoA: C41H68N7O17P3S + AMP + diphosphate(3-) in the intracellular. RXN66-480, encoded by MetaCyc_GJCK_38_MONOMER or MetaCyc_GJCK_103_MONOMER or MetaCyc_GJCK_122_MONOMER or MetaCyc_GJCK_167_MONOMER or MetaCyc_GJCK_215_MONOMER or MetaCyc_GJCK_271_MONOMER or MetaCyc_GJCK_407_MONOMER or MetaCyc_GJCK_559_MONOMER or MetaCyc_GJCK_870_MONOMER or MetaCyc_GJCK_1216_MONOMER or MetaCyc_GJCK_1224_MONOMER or MetaCyc_GJCK_1237_MONOMER or MetaCyc_GJCK_1465_MONOMER or MetaCyc_GJCK_1564_MONOMER or MetaCyc_GJCK_1572_MONOMER or MetaCyc_GJCK_1716_MONOMER or MetaCyc_GJCK_1785_MONOMER or MetaCyc_GJCK_1963_MONOMER or MetaCyc_GJCK_2537_MONOMER or MetaCyc_GJCK_2626_MONOMER or MetaCyc_GJCK_2955_MONOMER or MetaCyc_GJCK_2966_MONOMER or MetaCyc_GJCK_2973_MONOMER or MetaCyc_GJCK_2975_MONOMER or MetaCyc_GJCK_3119_MONOMER or MetaCyc_GJCK_3547_MONOMER or MetaCyc_GJCK_3549_MONOMER or MetaCyc_GJCK_3595_MONOMER or MetaCyc_GJCK_3842_MONOMER or MetaCyc_GJCK_3867_MONOMER.
- diphosphate(3-) + AMP + octanoyl-CoA(4-) <-> CoA + ATP + octanoate in the intracellular. MNXR2041_i (EC 6.2.1.2, 6.2.1.3), encoded by MetaCyc_GJCK_38_MONOMER or MetaCyc_GJCK_103_MONOMER or MetaCyc_GJCK_122_MONOMER or MetaCyc_GJCK_167_MONOMER or MetaCyc_GJCK_215_MONOMER or MetaCyc_GJCK_271_MONOMER or MetaCyc_GJCK_407_MONOMER or MetaCyc_GJCK_559_MONOMER or MetaCyc_GJCK_870_MONOMER or MetaCyc_GJCK_1216_MONOMER or MetaCyc_GJCK_1224_MONOMER or MetaCyc_GJCK_1237_MONOMER or MetaCyc_GJCK_1465_MONOMER or MetaCyc_GJCK_1564_MONOMER or MetaCyc_GJCK_1572_MONOMER or MetaCyc_GJCK_1716_MONOMER or MetaCyc_GJCK_1785_MONOMER or MetaCyc_GJCK_1963_MONOMER or MetaCyc_GJCK_2537_MONOMER or MetaCyc_GJCK_2626_MONOMER or MetaCyc_GJCK_2955_MONOMER or MetaCyc_GJCK_2966_MONOMER or MetaCyc_GJCK_2973_MONOMER or MetaCyc_GJCK_2975_MONOMER or MetaCyc_GJCK_3119_MONOMER or MetaCyc_GJCK_3547_MONOMER or MetaCyc_GJCK_3549_MONOMER or MetaCyc_GJCK_3595_MONOMER or MetaCyc_GJCK_3842_MONOMER or MetaCyc_GJCK_3867_MONOMER.
- H2O + octanal + NAD(+) <-> 2 H(+) + NADH(2-) + octanoate in the intracellular. MNXR20704_i (EC 1.2.1.3), encoded by MetaCyc_GJCK_149_MONOMER or MetaCyc_GJCK_785_MONOMER or MetaCyc_GJCK_462_MONOMER or MetaCyc_GJCK_2884_MONOMER.
- 3 H(+) + 2 NADH(2-) + L-histidine zwitterion <-> L-histidinol(1+) + H2O + 2 NAD(+) in the intracellular. L-Histidinol:NAD+ oxidoreductase (EC 1.1.1.23), encoded by MetaCyc_GJCK_1627_MONOMER. KEGG R01158.
- H2O + fatty aldehyde + NAD(+) <-> H(+) + NADH(2-) + fatty acid anion in the intracellular. MNXR63220_i (EC 1.2.1.3), encoded by MetaCyc_GJCK_462_MONOMER or MetaCyc_GJCK_2884_MONOMER.
- H2O + monocarboxylic acid amide <-> H(+) + NH4(+) + fatty acid anion in the intracellular. Monocarboxylic acid amide amidohydrolase (EC 3.5.1.4), encoded by MetaCyc_GJCK_3207_MONOMER or MetaCyc_GJCK_1294_MONOMER or MetaCyc_GJCK_2391_MONOMER or MetaCyc_GJCK_2912_MONOMER or MetaCyc_GJCK_3413_MONOMER. KEGG R03909.
- H(+) + fatty acid anion + phosphate <-> acyl monophosphate + H2O in the intracellular. Acyl phosphate phosphohydrolase (EC 3.6.1.7), encoded by MetaCyc_GJCK_2947_MONOMER. KEGG R00539.
- H2O + an N-acylated aliphatic-L-amino acid <-> fatty acid anion + an aliphatic L-amino acid in the intracellular. MNXR61872_i (EC 3.5.1.14), encoded by MetaCyc_GJCK_3340_MONOMER.
- H2O + cystathionine <-> homocysteine zwitterion + NH4(+) + pyruvate in the intracellular. Cystathionine L-homocysteine-lyase (deaminating) (EC 4.4.1.8), encoded by MAF_00750 or MAF_23010. KEGG R01285.
- H(+) + 2 L-methionine zwitterion <-> S-methyl-L-methionine zwitterion + homocysteine zwitterion in the intracellular. MNXR2930_i (EC 2.1.1.10), encoded by MetaCyc_GJCK_2489_MONOMER.
- H(+) + NH4(+) <-> NH4(+) in the intracellular. MNXR24226_i, no gene assigned.
- H(+) + 2-iminoacetate + H2O <-> NH4(+) + glyoxylate in the intracellular. MNXR62931_i (EC 1.4.3.19), no gene assigned.
- D-threo-isocitrate(3-) <-> succinate(2-) + glyoxylate in the intracellular. MNXR3074_i (EC 4.1.3.1), encoded by MetaCyc_GJCK_471_MONOMER or MetaCyc_GJCK_1953_MONOMER or MetaCyc_GJCK_1954_MONOMER.
- 3-oxo monocarboxylic acid + succinyl-CoA <-> 3-oxo-fatty acyl-CoA(4-) + succinate(2-) in the intracellular. MNXR61630_i (EC 2.8.3.5), encoded by MetaCyc_GJCK_2535_MONOMER.
- CoA + 3-oxo-fatty acyl-CoA(4-) <-> acetyl-CoA(4-) + a 2,3,4-saturated fatty acyl CoA in the intracellular. MNXR61995_i (EC 2.3.1.16), encoded by MetaCyc_GJCK_877_MONOMER or MetaCyc_GJCK_1099_MONOMER or MetaCyc_GJCK_244_MONOMER or MetaCyc_GJCK_931_MONOMER or MetaCyc_GJCK_3556_MONOMER or MetaCyc_GJCK_3557_MONOMER or MetaCyc_GJCK_3574_MONOMER.
- diphosphate(3-) + AMP + a 2,3,4-saturated fatty acyl CoA <-> CoA + ATP + a 2,3,4-saturated fatty acid in the intracellular. MNXR61858_i (EC 6.2.1.3), encoded by MetaCyc_GJCK_38_MONOMER or MetaCyc_GJCK_103_MONOMER or MetaCyc_GJCK_122_MONOMER or MetaCyc_GJCK_167_MONOMER or MetaCyc_GJCK_215_MONOMER or MetaCyc_GJCK_271_MONOMER or MetaCyc_GJCK_407_MONOMER or MetaCyc_GJCK_559_MONOMER or MetaCyc_GJCK_870_MONOMER or MetaCyc_GJCK_1083_MONOMER or MetaCyc_GJCK_1216_MONOMER or MetaCyc_GJCK_1224_MONOMER or MetaCyc_GJCK_1237_MONOMER or MetaCyc_GJCK_1465_MONOMER or MetaCyc_GJCK_1564_MONOMER or MetaCyc_GJCK_1572_MONOMER or MetaCyc_GJCK_1716_MONOMER or MetaCyc_GJCK_1785_MONOMER or MetaCyc_GJCK_1963_MONOMER or MetaCyc_GJCK_2537_MONOMER or MetaCyc_GJCK_2626_MONOMER or MetaCyc_GJCK_2955_MONOMER or MetaCyc_GJCK_2966_MONOMER or MetaCyc_GJCK_2973_MONOMER or MetaCyc_GJCK_2975_MONOMER or MetaCyc_GJCK_3119_MONOMER or MetaCyc_GJCK_3547_MONOMER or MetaCyc_GJCK_3549_MONOMER or MetaCyc_GJCK_3595_MONOMER or MetaCyc_GJCK_3842_MONOMER or MetaCyc_GJCK_3867_MONOMER.
- H2O + a 2,3,4-saturated fatty acyl CoA <-> H(+) + CoA + a 2,3,4-saturated fatty acid in the intracellular. MNXR64197_i (EC 3.1.2.2), no gene assigned.
- H2O + fatty aldehyde + NAD(+) <-> 2 H(+) + NADH(2-) + a 2,3,4-saturated fatty acid in the intracellular. MNXR64144_i (EC 1.2.1.-), no gene assigned.
- 2 H(+) + NADH(2-) + urate <-> 9H-xanthine + H2O + NAD(+) in the intracellular. MNXR26379_i (EC 1.17.1.4), encoded by MetaCyc_GJCK_376_MONOMER.
- phytenal: C20H38O + NAD(+) + H2O <-> phytenate: C20H37O2 + NADH(2-) + 2 H(+) in the intracellular. RXN66-479, encoded by MetaCyc_GJCK_462_MONOMER or MetaCyc_GJCK_2884_MONOMER.
- 2 H(+) + NADH(2-) + (2-trans-6-trans)-farnesoate <-> (2E,6E)-farnesal + H2O + NAD(+) in the intracellular. MNXR62414_i (EC 1.2.1.3), no gene assigned.
- H2O + NAD(+) + 3-dimethylsulfoniopropionaldehyde <-> 2 H(+) + NADH(2-) + S,S-dimethyl-beta-propiothetin in the intracellular. MNXR24001_i (EC 1.2.1.3), encoded by MetaCyc_GJCK_462_MONOMER or MetaCyc_GJCK_2884_MONOMER.
- H2O + D-glyceraldehyde 3-phosphate + NAD(+) <-> 2 H(+) + NADH(2-) + 3-phospho-D-glycerate in the intracellular. MNXR22555_i (EC 1.2.1.3), encoded by MetaCyc_GJCK_462_MONOMER or MetaCyc_GJCK_2884_MONOMER.
- H(+) + NADH(2-) + bicarbonate + propanoyl-CoA <-> CoA + H2O + 2-methyl-3-oxopropanoate + NAD(+) in the intracellular. MNXR61460_i (EC 1.2.1.27), encoded by MetaCyc_GJCK_768_MONOMER.
- H(+) + NADH(2-) + bicarbonate + propanoyl-CoA <-> CoA + H2O + NAD(+) + (S)-methylmalonate semialdehyde in the intracellular. MNXR62331_i (EC 1.2.1.27), no gene assigned.
- (R)-methylmalonate-semialdehyde <-> (S)-methylmalonate semialdehyde in the intracellular. RXN-14056, no gene assigned.
- H(+) + NADH(2-) + a trans hexadecenoyl-[acp] <-> a palmitoyl-[acp] + NAD(+) in the intracellular. MNXR23954_i (EC 1.3.1.9), encoded by MetaCyc_GJCK_1523_MONOMER.
- H(+) + NADPH + a trans hexadecenoyl-[acp] <-> a palmitoyl-[acp] + NADP(+) in the intracellular. MNXR23883_i (EC 1.3.1.39), no gene assigned.
- a palmitoyl-[acp] + a malonyl-[acp] <-> a 3-oxo-stearoyl-[acp] + CO(2) + holo-[acyl-carrier protein] in the intracellular. RXN3O-1803, encoded by MetaCyc_GJCK_541_MONOMER or MetaCyc_GJCK_2269_MONOMER or MetaCyc_GJCK_2270_MONOMER.
- H(+) + a palmitoyl-[acp] + malonyl-CoA <-> a 3-oxo-stearoyl-[acp] + CoA + CO(2) in the intracellular. MNXR63788_i (EC 2.3.1.41), encoded by MetaCyc_GJCK_541_MONOMER or MetaCyc_GJCK_2269_MONOMER or MetaCyc_GJCK_2270_MONOMER.
- 2 H(+) + a [2-oxoglutarate dehydrogenase E2 protein] N6-lipoyl-L-lysine + 2-oxoglutarate <-> a [2-oxoglutarate dehydrogenase E2 protein] N6-S-succinyldihydrolipoyl-L-lysine + CO(2) in the intracellular. MNXR19607_i (EC 1.2.4.2), encoded by MetaCyc_GJCK_1279_MONOMER.
- H(+) + a [2-oxoglutarate dehydrogenase E2 protein] N6-dihydrolipoyl-L-lysine + succinyl-CoA <-> CoA + a [2-oxoglutarate dehydrogenase E2 protein] N6-S-succinyldihydrolipoyl-L-lysine in the intracellular. MNXR63852_i (EC 2.3.1.61), encoded by MetaCyc_GJCK_2237_MONOMER.
- CO(2) + phosphoenolpyruvate + IDP <-> ITP(3-) + oxaloacetate in the intracellular. MNXR62608_i (EC 4.1.1.32), encoded by MetaCyc_GJCK_212_MONOMER.
- oxaloacetate + phosphate <-> bicarbonate + phosphoenolpyruvate in the intracellular. MNXR6776_i (EC 4.1.1.31), no gene assigned.
- H(+) + ADP + phosphate + malonyl-CoA <-> acetyl-CoA(4-) + ATP + bicarbonate in the intracellular. MNXR61852_i (EC 6.4.1.2), encoded by MetaCyc_GJCK_992_MONOMER or MetaCyc_GJCK_2534_MONOMER or MetaCyc_GJCK_922_MONOMER.
- H(+) + ADP + phosphate + (S)-methylmalonyl-CoA <-> ATP + bicarbonate + propanoyl-CoA in the intracellular. MNXR62080_i (EC 6.4.1.3), encoded by MetaCyc_GJCK_992_MONOMER or MetaCyc_GJCK_2534_MONOMER or MetaCyc_GJCK_2271_MONOMER or MetaCyc_GJCK_3315_MONOMER or MetaCyc_GJCK_3840_MONOMER.
- H(+) + a carboxylated-biotinylated [BCCP dimer] + ADP + phosphate <-> ATP + bicarbonate + a biotinylated [BCCP dimer] in the intracellular. MNXR20175_i (EC 6.3.4.14), encoded by MetaCyc_GJCK_991_MONOMER or MetaCyc_GJCK_2533_MONOMER or MetaCyc_GJCK_3320_MONOMER.
- 2 H(+) + carbamoyl phosphate(2-) + 2 ADP + phosphate <-> NH4(+) + 2 ATP + bicarbonate in the intracellular. R07641 (EC 6.3.4.16, 6.3.5.5), encoded by MetaCyc_GJCK_1421_MONOMER or MetaCyc_GJCK_1422_MONOMER. KEGG R07641.
- a [glycine-cleavage complex H protein] N6-aminomethyldihydrolipoyl-L-lysine + (6S)-5,6,7,8-tetrahydrofolate <-> a [glycine-cleavage complex H protein] N6-dihydrolipoyl-L-lysine + NH4(+) + (6R)-5,10-methylenetetrahydrofolate in the intracellular. MNXR20390_i (EC 2.1.2.10), encoded by MetaCyc_GJCK_2233_MONOMER.
- H(+) + NADH(2-) + a [glycine-cleavage complex H protein] N6-lipoyl-L-lysine <-> a [glycine-cleavage complex H protein] N6-dihydrolipoyl-L-lysine + NAD(+) in the intracellular. MNXR23378_i (EC 1.8.1.4), no gene assigned.